cochliobolus_maize_leaf_community (niazchebuet/mazie_CH): Limonene and pinene degradation (part 1 of 2)
Organism: an organism or community that the file does not name
53 reactions and 36 genes.
The model file names no subsystems; reactions are grouped by the subsystem or pathway that their identifiers have in BiGG, VMH, KEGG or MetaCyc, so a group may be only a fragment of its pathway.

1. Aldehyde NAD+ oxidoreductase
   Perillyl Aldehyde + H2O + NAD -> Perillic Acid + H+ + NADH  (cytosol)
   Genes: GRMZM2G130440

2. perillic acid CoA ligase (ADP-forming)
   ATP + CoA + Perillic Acid -> Perillyl-CoA + H2O + ADP + Orthophosphate  (cytosol)
   Genes: GRMZM2G096020

3. perillic acid CoA ligase (AMP-forming)
   ATP + CoA + Perillic Acid -> H2O + Diphosphate + AMP + Perillyl-CoA  (cytosol)
   Genes: GRMZM2G096020

4. Aldehyde NAD+ oxidoreductase
   Perillyl Aldehyde + H2O + NAD -> Perillic Acid + H+ + NADH  (compartment p)
   Genes: GRMZM2G130440

5. perillic acid CoA ligase (AMP-forming)
   ATP + CoA + Perillic Acid -> Perillyl-CoA + H2O + Diphosphate + AMP  (compartment p)
   Genes: GRMZM2G096020

6. 2-hydroxy-4-isopropenylcyclohexane-1-carboxyl-CoA hydro-lyase
   H2O + Perillyl-CoA <-> 2-Hydroxy-4-Isopropenylcyclohexane-1-Carboxyl-CoA  (compartment p)
   Genes: GRMZM2G024482

7. rxn07103
   Acceptor + 2-Hydroxy-4-Isopropenylcyclohexane-1-Carboxyl-CoA -> 4-Isopropenyl-2-Oxy-Cyclohexanecarboxyl-CoA + Donor-H2  (compartment p)
   Genes: GRMZM2G431708 or GRMZM2G041694

8. alpha-Pinene dehydrogenase
   (-)-Alpha-Pinene + Oxygen + Donor-H2 -> Myrtenol + H2O + Acceptor  (compartment p)
   Genes: GRMZM2G062151 or AC209987.4_FG002 or GRMZM2G062151 or GRMZM2G075161 or GRMZM2G062151 or GRMZM2G159353 or GRMZM2G062151 or GRMZM2G470442 or GRMZM2G062151 or GRMZM2G143235 or GRMZM2G062151 or GRMZM2G103773 or GRMZM2G062151 or GRMZM2G140915 or GRMZM2G062151 or GRMZM2G058925 or GRMZM2G062151 or GRMZM2G015542 or GRMZM2G062151 or GRMZM2G013956 or GRMZM2G062151 or GRMZM2G431288 or GRMZM2G062151 or GRMZM2G013357 or GRMZM2G062151 or GRMZM2G057086 or GRMZM2G062151 or GRMZM2G012391 or GRMZM2G062151 or GRMZM2G167986 or GRMZM2G062151 or GRMZM2G013082 or GRMZM2G062151 or GRMZM2G070109 or GRMZM2G062151 or GRMZM2G350020 or GRMZM2G062151 or AC205536.3_FG003 or GRMZM2G062151 or GRMZM2G004161 or GRMZM2G062151 or GRMZM2G078373 or GRMZM2G062151 or AC210173.4_FG005 or GRMZM2G062151 or GRMZM2G012966 or AC209987.4_FG002 or GRMZM2G075161 or AC209987.4_FG002 or GRMZM2G159353 or AC209987.4_FG002 or GRMZM2G470442 or AC209987.4_FG002 or GRMZM2G143235 or AC209987.4_FG002 or GRMZM2G103773 or AC209987.4_FG002 or GRMZM2G140915 or AC209987.4_FG002 or GRMZM2G058925 or AC209987.4_FG002 or GRMZM2G015542 or AC209987.4_FG002 or GRMZM2G013956 or AC209987.4_FG002 or GRMZM2G431288 or AC209987.4_FG002 or GRMZM2G013357 or AC209987.4_FG002 or GRMZM2G057086 or AC209987.4_FG002 or GRMZM2G012391 or AC209987.4_FG002 or GRMZM2G167986 or AC209987.4_FG002 or GRMZM2G013082 or AC209987.4_FG002 or GRMZM2G070109 or AC209987.4_FG002 or GRMZM2G350020 or AC209987.4_FG002 or AC205536.3_FG003 or AC209987.4_FG002 or GRMZM2G004161 or AC209987.4_FG002 or GRMZM2G078373 or AC209987.4_FG002 or AC210173.4_FG005 or AC209987.4_FG002 or GRMZM2G012966 or GRMZM2G075161 or GRMZM2G159353 or GRMZM2G075161 or GRMZM2G470442 or GRMZM2G075161 or GRMZM2G143235 or GRMZM2G075161 or GRMZM2G103773 or GRMZM2G075161 or GRMZM2G140915 or GRMZM2G075161 or GRMZM2G058925 or GRMZM2G075161 or GRMZM2G015542 or GRMZM2G075161 or GRMZM2G013956 or GRMZM2G075161 or GRMZM2G431288 or GRMZM2G075161 or GRMZM2G013357 or GRMZM2G075161 or GRMZM2G057086 or GRMZM2G075161 or GRMZM2G012391 or GRMZM2G075161 or GRMZM2G167986 or GRMZM2G075161 or GRMZM2G013082 or GRMZM2G075161 or GRMZM2G070109 or GRMZM2G075161 or GRMZM2G350020 or GRMZM2G075161 or AC205536.3_FG003 or GRMZM2G075161 or GRMZM2G004161 or GRMZM2G075161 or GRMZM2G078373 or GRMZM2G075161 or AC210173.4_FG005 or GRMZM2G075161 or GRMZM2G012966 or GRMZM2G159353 or GRMZM2G470442 or GRMZM2G159353 or GRMZM2G143235 or GRMZM2G159353 or GRMZM2G103773 or GRMZM2G159353 or GRMZM2G140915 or GRMZM2G159353 or GRMZM2G058925 or GRMZM2G159353 or GRMZM2G015542 or GRMZM2G159353 or GRMZM2G013956 or GRMZM2G159353 or GRMZM2G431288 or GRMZM2G159353 or GRMZM2G013357 or GRMZM2G159353 or GRMZM2G057086 or GRMZM2G159353 or GRMZM2G012391 or GRMZM2G159353 or GRMZM2G167986 or GRMZM2G159353 or GRMZM2G013082 or GRMZM2G159353 or GRMZM2G070109 or GRMZM2G159353 or GRMZM2G350020 or GRMZM2G159353 or AC205536.3_FG003 or GRMZM2G159353 or GRMZM2G004161 or GRMZM2G159353 or GRMZM2G078373 or GRMZM2G159353 or AC210173.4_FG005 or GRMZM2G159353 or GRMZM2G012966 or GRMZM2G470442 or GRMZM2G143235 or GRMZM2G470442 or GRMZM2G103773 or GRMZM2G470442 or GRMZM2G140915 or GRMZM2G470442 or GRMZM2G058925 or GRMZM2G470442 or GRMZM2G015542 or GRMZM2G470442 or GRMZM2G013956 or GRMZM2G470442 or GRMZM2G431288 or GRMZM2G470442 or GRMZM2G013357 or GRMZM2G470442 or GRMZM2G057086 or GRMZM2G470442 or GRMZM2G012391 or GRMZM2G470442 or GRMZM2G167986 or GRMZM2G470442 or GRMZM2G013082 or GRMZM2G470442 or GRMZM2G070109 or GRMZM2G470442 or GRMZM2G350020 or GRMZM2G470442 or AC205536.3_FG003 or GRMZM2G470442 or GRMZM2G004161 or GRMZM2G470442 or GRMZM2G078373 or GRMZM2G470442 or AC210173.4_FG005 or GRMZM2G470442 or GRMZM2G012966 or GRMZM2G143235 or GRMZM2G103773 or GRMZM2G143235 or GRMZM2G140915 or GRMZM2G143235 or GRMZM2G058925 or GRMZM2G143235 or GRMZM2G015542 or GRMZM2G143235 or GRMZM2G013956 or GRMZM2G143235 or GRMZM2G431288 or GRMZM2G143235 or GRMZM2G013357 or GRMZM2G143235 or GRMZM2G057086 or GRMZM2G143235 or GRMZM2G012391 or GRMZM2G143235 or GRMZM2G167986 or GRMZM2G143235 or GRMZM2G013082 or GRMZM2G143235 or GRMZM2G070109 or GRMZM2G143235 or GRMZM2G350020 or GRMZM2G143235 or AC205536.3_FG003 or GRMZM2G143235 or GRMZM2G004161 or GRMZM2G143235 or GRMZM2G078373 or GRMZM2G143235 or AC210173.4_FG005 or GRMZM2G143235 or GRMZM2G012966 or GRMZM2G103773 or GRMZM2G140915 or GRMZM2G103773 or GRMZM2G058925 or GRMZM2G103773 or GRMZM2G015542 or GRMZM2G103773 or GRMZM2G013956 or GRMZM2G103773 or GRMZM2G431288 or GRMZM2G103773 or GRMZM2G013357 or GRMZM2G103773 or GRMZM2G057086 or GRMZM2G103773 or GRMZM2G012391 or GRMZM2G103773 or GRMZM2G167986 or GRMZM2G103773 or GRMZM2G013082 or GRMZM2G103773 or GRMZM2G070109 or GRMZM2G103773 or GRMZM2G350020 or GRMZM2G103773 or AC205536.3_FG003 or GRMZM2G103773 or GRMZM2G004161 or GRMZM2G103773 or GRMZM2G078373 or GRMZM2G103773 or AC210173.4_FG005 or GRMZM2G103773 or GRMZM2G012966 or GRMZM2G140915 or GRMZM2G058925 or GRMZM2G140915 or GRMZM2G015542 or GRMZM2G140915 or GRMZM2G013956 or GRMZM2G140915 or GRMZM2G431288 or GRMZM2G140915 or GRMZM2G013357 or GRMZM2G140915 or GRMZM2G057086 or GRMZM2G140915 or GRMZM2G012391 or GRMZM2G140915 or GRMZM2G167986 or GRMZM2G140915 or GRMZM2G013082 or GRMZM2G140915 or GRMZM2G070109 or GRMZM2G140915 or GRMZM2G350020 or GRMZM2G140915 or AC205536.3_FG003 or GRMZM2G140915 or GRMZM2G004161 or GRMZM2G140915 or GRMZM2G078373 or GRMZM2G140915 or AC210173.4_FG005 or GRMZM2G140915 or GRMZM2G012966 or GRMZM2G058925 or GRMZM2G015542 or GRMZM2G058925 or GRMZM2G013956 or GRMZM2G058925 or GRMZM2G431288 or GRMZM2G058925 or GRMZM2G013357 or GRMZM2G058925 or GRMZM2G057086 or GRMZM2G058925 or GRMZM2G012391 or GRMZM2G058925 or GRMZM2G167986 or GRMZM2G058925 or GRMZM2G013082 or GRMZM2G058925 or GRMZM2G070109 or GRMZM2G058925 or GRMZM2G350020 or GRMZM2G058925 or AC205536.3_FG003 or GRMZM2G058925 or GRMZM2G004161 or GRMZM2G058925 or GRMZM2G078373 or GRMZM2G058925 or AC210173.4_FG005 or GRMZM2G058925 or GRMZM2G012966 or GRMZM2G015542 or GRMZM2G013956 or GRMZM2G015542 or GRMZM2G431288 or GRMZM2G015542 or GRMZM2G013357 or GRMZM2G015542 or GRMZM2G057086 or GRMZM2G015542 or GRMZM2G012391 or GRMZM2G015542 or GRMZM2G167986 or GRMZM2G015542 or GRMZM2G013082 or GRMZM2G015542 or GRMZM2G070109 or GRMZM2G015542 or GRMZM2G350020 or GRMZM2G015542 or AC205536.3_FG003 or GRMZM2G015542 or GRMZM2G004161 or GRMZM2G015542 or GRMZM2G078373 or GRMZM2G015542 or AC210173.4_FG005 or GRMZM2G015542 or GRMZM2G012966 or GRMZM2G013956 or GRMZM2G431288 or GRMZM2G013956 or GRMZM2G013357 or GRMZM2G013956 or GRMZM2G057086 or GRMZM2G013956 or GRMZM2G012391 or GRMZM2G013956 or GRMZM2G167986 or GRMZM2G013956 or GRMZM2G013082 or GRMZM2G013956 or GRMZM2G070109 or GRMZM2G013956 or GRMZM2G350020 or GRMZM2G013956 or AC205536.3_FG003 or GRMZM2G013956 or GRMZM2G004161 or GRMZM2G013956 or GRMZM2G078373 or GRMZM2G013956 or AC210173.4_FG005 or GRMZM2G013956 or GRMZM2G012966 or GRMZM2G431288 or GRMZM2G013357 or GRMZM2G431288 or GRMZM2G057086 or GRMZM2G431288 or GRMZM2G012391 or GRMZM2G431288 or GRMZM2G167986 or GRMZM2G431288 or GRMZM2G013082 or GRMZM2G431288 or GRMZM2G070109 or GRMZM2G431288 or GRMZM2G350020 or GRMZM2G431288 or AC205536.3_FG003 or GRMZM2G431288 or GRMZM2G004161 or GRMZM2G431288 or GRMZM2G078373 or GRMZM2G431288 or AC210173.4_FG005 or GRMZM2G431288 or GRMZM2G012966 or GRMZM2G013357 or GRMZM2G057086 or GRMZM2G013357 or GRMZM2G012391 or GRMZM2G013357 or GRMZM2G167986 or GRMZM2G013357 or GRMZM2G013082 or GRMZM2G013357 or GRMZM2G070109 or GRMZM2G013357 or GRMZM2G350020 or GRMZM2G013357 or AC205536.3_FG003 or GRMZM2G013357 or GRMZM2G004161 or GRMZM2G013357 or GRMZM2G078373 or GRMZM2G013357 or AC210173.4_FG005 or GRMZM2G013357 or GRMZM2G012966 or GRMZM2G057086 or GRMZM2G012391 or GRMZM2G057086 or GRMZM2G167986 or GRMZM2G057086 or GRMZM2G013082 or GRMZM2G057086 or GRMZM2G070109 or GRMZM2G057086 or GRMZM2G350020 or GRMZM2G057086 or AC205536.3_FG003 or GRMZM2G057086 or GRMZM2G004161 or GRMZM2G057086 or GRMZM2G078373 or GRMZM2G057086 or AC210173.4_FG005 or GRMZM2G057086 or GRMZM2G012966 or GRMZM2G012391 or GRMZM2G167986 or GRMZM2G012391 or GRMZM2G013082 or GRMZM2G012391 or GRMZM2G070109 or GRMZM2G012391 or GRMZM2G350020 or GRMZM2G012391 or AC205536.3_FG003 or GRMZM2G012391 or GRMZM2G004161 or GRMZM2G012391 or GRMZM2G078373 or GRMZM2G012391 or AC210173.4_FG005 or GRMZM2G012391 or GRMZM2G012966 or GRMZM2G167986 or GRMZM2G013082 or GRMZM2G167986 or GRMZM2G070109 or GRMZM2G167986 or GRMZM2G350020 or GRMZM2G167986 or AC205536.3_FG003 or GRMZM2G167986 or GRMZM2G004161 or GRMZM2G167986 or GRMZM2G078373 or GRMZM2G167986 or AC210173.4_FG005 or GRMZM2G167986 or GRMZM2G012966 or GRMZM2G013082 or GRMZM2G070109 or GRMZM2G013082 or GRMZM2G350020 or GRMZM2G013082 or AC205536.3_FG003 or GRMZM2G013082 or GRMZM2G004161 or GRMZM2G013082 or GRMZM2G078373 or GRMZM2G013082 or AC210173.4_FG005 or GRMZM2G013082 or GRMZM2G012966 or GRMZM2G070109 or GRMZM2G350020 or GRMZM2G070109 or AC205536.3_FG003 or GRMZM2G070109 or GRMZM2G004161 or GRMZM2G070109 or GRMZM2G078373 or GRMZM2G070109 or AC210173.4_FG005 or GRMZM2G070109 or GRMZM2G012966 or GRMZM2G350020 or AC205536.3_FG003 or GRMZM2G350020 or GRMZM2G004161 or GRMZM2G350020 or GRMZM2G078373 or GRMZM2G350020 or AC210173.4_FG005 or GRMZM2G350020 or GRMZM2G012966 or AC205536.3_FG003 or GRMZM2G004161 or AC205536.3_FG003 or GRMZM2G078373 or AC205536.3_FG003 or AC210173.4_FG005 or AC205536.3_FG003 or GRMZM2G012966 or GRMZM2G004161 or GRMZM2G078373 or GRMZM2G004161 or AC210173.4_FG005 or GRMZM2G004161 or GRMZM2G012966 or GRMZM2G078373 or AC210173.4_FG005 or GRMZM2G078373 or GRMZM2G012966 or AC210173.4_FG005 or GRMZM2G012966

9. Myrtenol dehydrogenase
   Oxygen + Acceptor + Myrtenol -> Myrtenal + 2 H2O + Donor-H2  (compartment p)
   Genes: GRMZM2G431708 or GRMZM2G041694

10. Aldehyde NAD+ oxidoreductase
   Perillyl Aldehyde + H2O + NAD -> Perillic Acid + H+ + NADH  (compartment x)
   Genes: GRMZM2G130440

11. Aldehyde NAD+ oxidoreductase
   Perillyl Aldehyde + H2O + NAD -> Perillic Acid + H+ + NADH  (d)
   Genes: GRMZM2G130440

12. perillic acid CoA ligase (ADP-forming)
   ATP + CoA + Perillic Acid -> Perillyl-CoA + H2O + ADP + Orthophosphate  (d)
   Genes: GRMZM2G096020

13. perillic acid CoA ligase (AMP-forming)
   ATP + CoA + Perillic Acid -> H2O + Diphosphate + AMP + Perillyl-CoA  (d)
   Genes: GRMZM2G096020

14. Aldehyde NAD+ oxidoreductase
   Perillyl Aldehyde + H2O + NAD -> Perillic Acid + H+ + NADH  (nucleus)
   Genes: GRMZM2G130440

15. perillic acid CoA ligase (ADP-forming)
   ATP + CoA + Perillic Acid -> Perillyl-CoA + H2O + ADP + Orthophosphate  (nucleus)
   Genes: GRMZM2G096020

16. perillic acid CoA ligase (AMP-forming)
   ATP + CoA + Perillic Acid -> H2O + AMP + Diphosphate + Perillyl-CoA  (nucleus)
   Genes: GRMZM2G096020

17. Aldehyde NAD+ oxidoreductase
   Perillyl Aldehyde + H2O + NAD -> Perillic Acid + NADH + H+  (q)
   Genes: GRMZM2G130440

18. 2-hydroxy-4-isopropenylcyclohexane-1-carboxyl-CoA hydro-lyase
   Perillyl-CoA + H2O <-> 2-Hydroxy-4-Isopropenylcyclohexane-1-Carboxyl-CoA  (q)
   Genes: GRMZM2G024482

19. rxn07103
   Acceptor + 2-Hydroxy-4-Isopropenylcyclohexane-1-Carboxyl-CoA -> 4-Isopropenyl-2-Oxy-Cyclohexanecarboxyl-CoA + Donor-H2  (q)
   Genes: GRMZM2G431708 or GRMZM2G041694

20. alpha-Pinene dehydrogenase
   (-)-Alpha-Pinene + Oxygen + Donor-H2 -> Myrtenol + H2O + Acceptor  (q)
   Genes: GRMZM2G062151 or AC209987.4_FG002 or GRMZM2G062151 or GRMZM2G075161 or GRMZM2G062151 or GRMZM2G159353 or GRMZM2G062151 or GRMZM2G470442 or GRMZM2G062151 or GRMZM2G143235 or GRMZM2G062151 or GRMZM2G103773 or GRMZM2G062151 or GRMZM2G140915 or GRMZM2G062151 or GRMZM2G058925 or GRMZM2G062151 or GRMZM2G015542 or GRMZM2G062151 or GRMZM2G013956 or GRMZM2G062151 or GRMZM2G431288 or GRMZM2G062151 or GRMZM2G013357 or GRMZM2G062151 or GRMZM2G057086 or GRMZM2G062151 or GRMZM2G012391 or GRMZM2G062151 or GRMZM2G167986 or GRMZM2G062151 or GRMZM2G013082 or GRMZM2G062151 or GRMZM2G070109 or GRMZM2G062151 or GRMZM2G350020 or GRMZM2G062151 or AC205536.3_FG003 or GRMZM2G062151 or GRMZM2G004161 or GRMZM2G062151 or GRMZM2G078373 or GRMZM2G062151 or AC210173.4_FG005 or GRMZM2G062151 or GRMZM2G012966 or AC209987.4_FG002 or GRMZM2G075161 or AC209987.4_FG002 or GRMZM2G159353 or AC209987.4_FG002 or GRMZM2G470442 or AC209987.4_FG002 or GRMZM2G143235 or AC209987.4_FG002 or GRMZM2G103773 or AC209987.4_FG002 or GRMZM2G140915 or AC209987.4_FG002 or GRMZM2G058925 or AC209987.4_FG002 or GRMZM2G015542 or AC209987.4_FG002 or GRMZM2G013956 or AC209987.4_FG002 or GRMZM2G431288 or AC209987.4_FG002 or GRMZM2G013357 or AC209987.4_FG002 or GRMZM2G057086 or AC209987.4_FG002 or GRMZM2G012391 or AC209987.4_FG002 or GRMZM2G167986 or AC209987.4_FG002 or GRMZM2G013082 or AC209987.4_FG002 or GRMZM2G070109 or AC209987.4_FG002 or GRMZM2G350020 or AC209987.4_FG002 or AC205536.3_FG003 or AC209987.4_FG002 or GRMZM2G004161 or AC209987.4_FG002 or GRMZM2G078373 or AC209987.4_FG002 or AC210173.4_FG005 or AC209987.4_FG002 or GRMZM2G012966 or GRMZM2G075161 or GRMZM2G159353 or GRMZM2G075161 or GRMZM2G470442 or GRMZM2G075161 or GRMZM2G143235 or GRMZM2G075161 or GRMZM2G103773 or GRMZM2G075161 or GRMZM2G140915 or GRMZM2G075161 or GRMZM2G058925 or GRMZM2G075161 or GRMZM2G015542 or GRMZM2G075161 or GRMZM2G013956 or GRMZM2G075161 or GRMZM2G431288 or GRMZM2G075161 or GRMZM2G013357 or GRMZM2G075161 or GRMZM2G057086 or GRMZM2G075161 or GRMZM2G012391 or GRMZM2G075161 or GRMZM2G167986 or GRMZM2G075161 or GRMZM2G013082 or GRMZM2G075161 or GRMZM2G070109 or GRMZM2G075161 or GRMZM2G350020 or GRMZM2G075161 or AC205536.3_FG003 or GRMZM2G075161 or GRMZM2G004161 or GRMZM2G075161 or GRMZM2G078373 or GRMZM2G075161 or AC210173.4_FG005 or GRMZM2G075161 or GRMZM2G012966 or GRMZM2G159353 or GRMZM2G470442 or GRMZM2G159353 or GRMZM2G143235 or GRMZM2G159353 or GRMZM2G103773 or GRMZM2G159353 or GRMZM2G140915 or GRMZM2G159353 or GRMZM2G058925 or GRMZM2G159353 or GRMZM2G015542 or GRMZM2G159353 or GRMZM2G013956 or GRMZM2G159353 or GRMZM2G431288 or GRMZM2G159353 or GRMZM2G013357 or GRMZM2G159353 or GRMZM2G057086 or GRMZM2G159353 or GRMZM2G012391 or GRMZM2G159353 or GRMZM2G167986 or GRMZM2G159353 or GRMZM2G013082 or GRMZM2G159353 or GRMZM2G070109 or GRMZM2G159353 or GRMZM2G350020 or GRMZM2G159353 or AC205536.3_FG003 or GRMZM2G159353 or GRMZM2G004161 or GRMZM2G159353 or GRMZM2G078373 or GRMZM2G159353 or AC210173.4_FG005 or GRMZM2G159353 or GRMZM2G012966 or GRMZM2G470442 or GRMZM2G143235 or GRMZM2G470442 or GRMZM2G103773 or GRMZM2G470442 or GRMZM2G140915 or GRMZM2G470442 or GRMZM2G058925 or GRMZM2G470442 or GRMZM2G015542 or GRMZM2G470442 or GRMZM2G013956 or GRMZM2G470442 or GRMZM2G431288 or GRMZM2G470442 or GRMZM2G013357 or GRMZM2G470442 or GRMZM2G057086 or GRMZM2G470442 or GRMZM2G012391 or GRMZM2G470442 or GRMZM2G167986 or GRMZM2G470442 or GRMZM2G013082 or GRMZM2G470442 or GRMZM2G070109 or GRMZM2G470442 or GRMZM2G350020 or GRMZM2G470442 or AC205536.3_FG003 or GRMZM2G470442 or GRMZM2G004161 or GRMZM2G470442 or GRMZM2G078373 or GRMZM2G470442 or AC210173.4_FG005 or GRMZM2G470442 or GRMZM2G012966 or GRMZM2G143235 or GRMZM2G103773 or GRMZM2G143235 or GRMZM2G140915 or GRMZM2G143235 or GRMZM2G058925 or GRMZM2G143235 or GRMZM2G015542 or GRMZM2G143235 or GRMZM2G013956 or GRMZM2G143235 or GRMZM2G431288 or GRMZM2G143235 or GRMZM2G013357 or GRMZM2G143235 or GRMZM2G057086 or GRMZM2G143235 or GRMZM2G012391 or GRMZM2G143235 or GRMZM2G167986 or GRMZM2G143235 or GRMZM2G013082 or GRMZM2G143235 or GRMZM2G070109 or GRMZM2G143235 or GRMZM2G350020 or GRMZM2G143235 or AC205536.3_FG003 or GRMZM2G143235 or GRMZM2G004161 or GRMZM2G143235 or GRMZM2G078373 or GRMZM2G143235 or AC210173.4_FG005 or GRMZM2G143235 or GRMZM2G012966 or GRMZM2G103773 or GRMZM2G140915 or GRMZM2G103773 or GRMZM2G058925 or GRMZM2G103773 or GRMZM2G015542 or GRMZM2G103773 or GRMZM2G013956 or GRMZM2G103773 or GRMZM2G431288 or GRMZM2G103773 or GRMZM2G013357 or GRMZM2G103773 or GRMZM2G057086 or GRMZM2G103773 or GRMZM2G012391 or GRMZM2G103773 or GRMZM2G167986 or GRMZM2G103773 or GRMZM2G013082 or GRMZM2G103773 or GRMZM2G070109 or GRMZM2G103773 or GRMZM2G350020 or GRMZM2G103773 or AC205536.3_FG003 or GRMZM2G103773 or GRMZM2G004161 or GRMZM2G103773 or GRMZM2G078373 or GRMZM2G103773 or AC210173.4_FG005 or GRMZM2G103773 or GRMZM2G012966 or GRMZM2G140915 or GRMZM2G058925 or GRMZM2G140915 or GRMZM2G015542 or GRMZM2G140915 or GRMZM2G013956 or GRMZM2G140915 or GRMZM2G431288 or GRMZM2G140915 or GRMZM2G013357 or GRMZM2G140915 or GRMZM2G057086 or GRMZM2G140915 or GRMZM2G012391 or GRMZM2G140915 or GRMZM2G167986 or GRMZM2G140915 or GRMZM2G013082 or GRMZM2G140915 or GRMZM2G070109 or GRMZM2G140915 or GRMZM2G350020 or GRMZM2G140915 or AC205536.3_FG003 or GRMZM2G140915 or GRMZM2G004161 or GRMZM2G140915 or GRMZM2G078373 or GRMZM2G140915 or AC210173.4_FG005 or GRMZM2G140915 or GRMZM2G012966 or GRMZM2G058925 or GRMZM2G015542 or GRMZM2G058925 or GRMZM2G013956 or GRMZM2G058925 or GRMZM2G431288 or GRMZM2G058925 or GRMZM2G013357 or GRMZM2G058925 or GRMZM2G057086 or GRMZM2G058925 or GRMZM2G012391 or GRMZM2G058925 or GRMZM2G167986 or GRMZM2G058925 or GRMZM2G013082 or GRMZM2G058925 or GRMZM2G070109 or GRMZM2G058925 or GRMZM2G350020 or GRMZM2G058925 or AC205536.3_FG003 or GRMZM2G058925 or GRMZM2G004161 or GRMZM2G058925 or GRMZM2G078373 or GRMZM2G058925 or AC210173.4_FG005 or GRMZM2G058925 or GRMZM2G012966 or GRMZM2G015542 or GRMZM2G013956 or GRMZM2G015542 or GRMZM2G431288 or GRMZM2G015542 or GRMZM2G013357 or GRMZM2G015542 or GRMZM2G057086 or GRMZM2G015542 or GRMZM2G012391 or GRMZM2G015542 or GRMZM2G167986 or GRMZM2G015542 or GRMZM2G013082 or GRMZM2G015542 or GRMZM2G070109 or GRMZM2G015542 or GRMZM2G350020 or GRMZM2G015542 or AC205536.3_FG003 or GRMZM2G015542 or GRMZM2G004161 or GRMZM2G015542 or GRMZM2G078373 or GRMZM2G015542 or AC210173.4_FG005 or GRMZM2G015542 or GRMZM2G012966 or GRMZM2G013956 or GRMZM2G431288 or GRMZM2G013956 or GRMZM2G013357 or GRMZM2G013956 or GRMZM2G057086 or GRMZM2G013956 or GRMZM2G012391 or GRMZM2G013956 or GRMZM2G167986 or GRMZM2G013956 or GRMZM2G013082 or GRMZM2G013956 or GRMZM2G070109 or GRMZM2G013956 or GRMZM2G350020 or GRMZM2G013956 or AC205536.3_FG003 or GRMZM2G013956 or GRMZM2G004161 or GRMZM2G013956 or GRMZM2G078373 or GRMZM2G013956 or AC210173.4_FG005 or GRMZM2G013956 or GRMZM2G012966 or GRMZM2G431288 or GRMZM2G013357 or GRMZM2G431288 or GRMZM2G057086 or GRMZM2G431288 or GRMZM2G012391 or GRMZM2G431288 or GRMZM2G167986 or GRMZM2G431288 or GRMZM2G013082 or GRMZM2G431288 or GRMZM2G070109 or GRMZM2G431288 or GRMZM2G350020 or GRMZM2G431288 or AC205536.3_FG003 or GRMZM2G431288 or GRMZM2G004161 or GRMZM2G431288 or GRMZM2G078373 or GRMZM2G431288 or AC210173.4_FG005 or GRMZM2G431288 or GRMZM2G012966 or GRMZM2G013357 or GRMZM2G057086 or GRMZM2G013357 or GRMZM2G012391 or GRMZM2G013357 or GRMZM2G167986 or GRMZM2G013357 or GRMZM2G013082 or GRMZM2G013357 or GRMZM2G070109 or GRMZM2G013357 or GRMZM2G350020 or GRMZM2G013357 or AC205536.3_FG003 or GRMZM2G013357 or GRMZM2G004161 or GRMZM2G013357 or GRMZM2G078373 or GRMZM2G013357 or AC210173.4_FG005 or GRMZM2G013357 or GRMZM2G012966 or GRMZM2G057086 or GRMZM2G012391 or GRMZM2G057086 or GRMZM2G167986 or GRMZM2G057086 or GRMZM2G013082 or GRMZM2G057086 or GRMZM2G070109 or GRMZM2G057086 or GRMZM2G350020 or GRMZM2G057086 or AC205536.3_FG003 or GRMZM2G057086 or GRMZM2G004161 or GRMZM2G057086 or GRMZM2G078373 or GRMZM2G057086 or AC210173.4_FG005 or GRMZM2G057086 or GRMZM2G012966 or GRMZM2G012391 or GRMZM2G167986 or GRMZM2G012391 or GRMZM2G013082 or GRMZM2G012391 or GRMZM2G070109 or GRMZM2G012391 or GRMZM2G350020 or GRMZM2G012391 or AC205536.3_FG003 or GRMZM2G012391 or GRMZM2G004161 or GRMZM2G012391 or GRMZM2G078373 or GRMZM2G012391 or AC210173.4_FG005 or GRMZM2G012391 or GRMZM2G012966 or GRMZM2G167986 or GRMZM2G013082 or GRMZM2G167986 or GRMZM2G070109 or GRMZM2G167986 or GRMZM2G350020 or GRMZM2G167986 or AC205536.3_FG003 or GRMZM2G167986 or GRMZM2G004161 or GRMZM2G167986 or GRMZM2G078373 or GRMZM2G167986 or AC210173.4_FG005 or GRMZM2G167986 or GRMZM2G012966 or GRMZM2G013082 or GRMZM2G070109 or GRMZM2G013082 or GRMZM2G350020 or GRMZM2G013082 or AC205536.3_FG003 or GRMZM2G013082 or GRMZM2G004161 or GRMZM2G013082 or GRMZM2G078373 or GRMZM2G013082 or AC210173.4_FG005 or GRMZM2G013082 or GRMZM2G012966 or GRMZM2G070109 or GRMZM2G350020 or GRMZM2G070109 or AC205536.3_FG003 or GRMZM2G070109 or GRMZM2G004161 or GRMZM2G070109 or GRMZM2G078373 or GRMZM2G070109 or AC210173.4_FG005 or GRMZM2G070109 or GRMZM2G012966 or GRMZM2G350020 or AC205536.3_FG003 or GRMZM2G350020 or GRMZM2G004161 or GRMZM2G350020 or GRMZM2G078373 or GRMZM2G350020 or AC210173.4_FG005 or GRMZM2G350020 or GRMZM2G012966 or AC205536.3_FG003 or GRMZM2G004161 or AC205536.3_FG003 or GRMZM2G078373 or AC205536.3_FG003 or AC210173.4_FG005 or AC205536.3_FG003 or GRMZM2G012966 or GRMZM2G004161 or GRMZM2G078373 or GRMZM2G004161 or AC210173.4_FG005 or GRMZM2G004161 or GRMZM2G012966 or GRMZM2G078373 or AC210173.4_FG005 or GRMZM2G078373 or GRMZM2G012966 or AC210173.4_FG005 or GRMZM2G012966

21. Myrtenol dehydrogenase
   Oxygen + Acceptor + Myrtenol -> Myrtenal + 2 H2O + Donor-H2  (q)
   Genes: GRMZM2G431708 or GRMZM2G041694

22. rxn07103
   2-Hydroxy-4-Isopropenylcyclohexane-1-Carboxyl-CoA + Acceptor -> 4-Isopropenyl-2-Oxy-Cyclohexanecarboxyl-CoA + Donor-H2  (cytosol)
   Genes: GRMZM2G431708 or GRMZM2G041694

23. rxn07103
   2-Hydroxy-4-Isopropenylcyclohexane-1-Carboxyl-CoA + Acceptor -> 4-Isopropenyl-2-Oxy-Cyclohexanecarboxyl-CoA + Donor-H2  (compartment x)
   Genes: GRMZM2G431708 or GRMZM2G041694

24. rxn07103
   2-Hydroxy-4-Isopropenylcyclohexane-1-Carboxyl-CoA + Acceptor -> 4-Isopropenyl-2-Oxy-Cyclohexanecarboxyl-CoA + Donor-H2  (d)
   Genes: GRMZM2G431708 or GRMZM2G041694

25. rxn07103
   2-Hydroxy-4-Isopropenylcyclohexane-1-Carboxyl-CoA + Acceptor -> 4-Isopropenyl-2-Oxy-Cyclohexanecarboxyl-CoA + Donor-H2  (nucleus)
   Genes: GRMZM2G431708 or GRMZM2G041694

26. Myrtenol dehydrogenase
   Myrtenol + Oxygen + Acceptor -> Myrtenal + 2 H2O + Donor-H2  (cytosol)
   Genes: GRMZM2G431708 or GRMZM2G041694

27. Myrtenol dehydrogenase
   Myrtenol + Oxygen + Acceptor -> Myrtenal + 2 H2O + Donor-H2  (compartment x)
   Genes: GRMZM2G431708 or GRMZM2G041694

28. Myrtenol dehydrogenase
   Myrtenol + Oxygen + Acceptor -> Myrtenal + 2 H2O + Donor-H2  (d)
   Genes: GRMZM2G431708 or GRMZM2G041694

29. Myrtenol dehydrogenase
   Myrtenol + Oxygen + Acceptor -> Myrtenal + 2 H2O + Donor-H2  (nucleus)
   Genes: GRMZM2G431708 or GRMZM2G041694

30. alpha-Pinene monooxygenase
   2 H+ + Oxygen + 2 e- + (-)-Alpha-Pinene -> Pinocarveol + H2O  (compartment p)
   Genes: GRMZM2G062151 or AC209987.4_FG002 or GRMZM2G062151 or GRMZM2G075161 or GRMZM2G062151 or GRMZM2G159353 or GRMZM2G062151 or GRMZM2G470442 or GRMZM2G062151 or GRMZM2G143235 or GRMZM2G062151 or GRMZM2G103773 or GRMZM2G062151 or GRMZM2G140915 or GRMZM2G062151 or GRMZM2G058925 or GRMZM2G062151 or GRMZM2G015542 or GRMZM2G062151 or GRMZM2G013956 or GRMZM2G062151 or GRMZM2G431288 or GRMZM2G062151 or GRMZM2G013357 or GRMZM2G062151 or GRMZM2G057086 or GRMZM2G062151 or GRMZM2G012391 or GRMZM2G062151 or GRMZM2G167986 or GRMZM2G062151 or GRMZM2G013082 or GRMZM2G062151 or GRMZM2G070109 or GRMZM2G062151 or GRMZM2G350020 or GRMZM2G062151 or AC205536.3_FG003 or GRMZM2G062151 or GRMZM2G004161 or GRMZM2G062151 or GRMZM2G078373 or GRMZM2G062151 or AC210173.4_FG005 or GRMZM2G062151 or GRMZM2G012966 or AC209987.4_FG002 or GRMZM2G075161 or AC209987.4_FG002 or GRMZM2G159353 or AC209987.4_FG002 or GRMZM2G470442 or AC209987.4_FG002 or GRMZM2G143235 or AC209987.4_FG002 or GRMZM2G103773 or AC209987.4_FG002 or GRMZM2G140915 or AC209987.4_FG002 or GRMZM2G058925 or AC209987.4_FG002 or GRMZM2G015542 or AC209987.4_FG002 or GRMZM2G013956 or AC209987.4_FG002 or GRMZM2G431288 or AC209987.4_FG002 or GRMZM2G013357 or AC209987.4_FG002 or GRMZM2G057086 or AC209987.4_FG002 or GRMZM2G012391 or AC209987.4_FG002 or GRMZM2G167986 or AC209987.4_FG002 or GRMZM2G013082 or AC209987.4_FG002 or GRMZM2G070109 or AC209987.4_FG002 or GRMZM2G350020 or AC209987.4_FG002 or AC205536.3_FG003 or AC209987.4_FG002 or GRMZM2G004161 or AC209987.4_FG002 or GRMZM2G078373 or AC209987.4_FG002 or AC210173.4_FG005 or AC209987.4_FG002 or GRMZM2G012966 or GRMZM2G075161 or GRMZM2G159353 or GRMZM2G075161 or GRMZM2G470442 or GRMZM2G075161 or GRMZM2G143235 or GRMZM2G075161 or GRMZM2G103773 or GRMZM2G075161 or GRMZM2G140915 or GRMZM2G075161 or GRMZM2G058925 or GRMZM2G075161 or GRMZM2G015542 or GRMZM2G075161 or GRMZM2G013956 or GRMZM2G075161 or GRMZM2G431288 or GRMZM2G075161 or GRMZM2G013357 or GRMZM2G075161 or GRMZM2G057086 or GRMZM2G075161 or GRMZM2G012391 or GRMZM2G075161 or GRMZM2G167986 or GRMZM2G075161 or GRMZM2G013082 or GRMZM2G075161 or GRMZM2G070109 or GRMZM2G075161 or GRMZM2G350020 or GRMZM2G075161 or AC205536.3_FG003 or GRMZM2G075161 or GRMZM2G004161 or GRMZM2G075161 or GRMZM2G078373 or GRMZM2G075161 or AC210173.4_FG005 or GRMZM2G075161 or GRMZM2G012966 or GRMZM2G159353 or GRMZM2G470442 or GRMZM2G159353 or GRMZM2G143235 or GRMZM2G159353 or GRMZM2G103773 or GRMZM2G159353 or GRMZM2G140915 or GRMZM2G159353 or GRMZM2G058925 or GRMZM2G159353 or GRMZM2G015542 or GRMZM2G159353 or GRMZM2G013956 or GRMZM2G159353 or GRMZM2G431288 or GRMZM2G159353 or GRMZM2G013357 or GRMZM2G159353 or GRMZM2G057086 or GRMZM2G159353 or GRMZM2G012391 or GRMZM2G159353 or GRMZM2G167986 or GRMZM2G159353 or GRMZM2G013082 or GRMZM2G159353 or GRMZM2G070109 or GRMZM2G159353 or GRMZM2G350020 or GRMZM2G159353 or AC205536.3_FG003 or GRMZM2G159353 or GRMZM2G004161 or GRMZM2G159353 or GRMZM2G078373 or GRMZM2G159353 or AC210173.4_FG005 or GRMZM2G159353 or GRMZM2G012966 or GRMZM2G470442 or GRMZM2G143235 or GRMZM2G470442 or GRMZM2G103773 or GRMZM2G470442 or GRMZM2G140915 or GRMZM2G470442 or GRMZM2G058925 or GRMZM2G470442 or GRMZM2G015542 or GRMZM2G470442 or GRMZM2G013956 or GRMZM2G470442 or GRMZM2G431288 or GRMZM2G470442 or GRMZM2G013357 or GRMZM2G470442 or GRMZM2G057086 or GRMZM2G470442 or GRMZM2G012391 or GRMZM2G470442 or GRMZM2G167986 or GRMZM2G470442 or GRMZM2G013082 or GRMZM2G470442 or GRMZM2G070109 or GRMZM2G470442 or GRMZM2G350020 or GRMZM2G470442 or AC205536.3_FG003 or GRMZM2G470442 or GRMZM2G004161 or GRMZM2G470442 or GRMZM2G078373 or GRMZM2G470442 or AC210173.4_FG005 or GRMZM2G470442 or GRMZM2G012966 or GRMZM2G143235 or GRMZM2G103773 or GRMZM2G143235 or GRMZM2G140915 or GRMZM2G143235 or GRMZM2G058925 or GRMZM2G143235 or GRMZM2G015542 or GRMZM2G143235 or GRMZM2G013956 or GRMZM2G143235 or GRMZM2G431288 or GRMZM2G143235 or GRMZM2G013357 or GRMZM2G143235 or GRMZM2G057086 or GRMZM2G143235 or GRMZM2G012391 or GRMZM2G143235 or GRMZM2G167986 or GRMZM2G143235 or GRMZM2G013082 or GRMZM2G143235 or GRMZM2G070109 or GRMZM2G143235 or GRMZM2G350020 or GRMZM2G143235 or AC205536.3_FG003 or GRMZM2G143235 or GRMZM2G004161 or GRMZM2G143235 or GRMZM2G078373 or GRMZM2G143235 or AC210173.4_FG005 or GRMZM2G143235 or GRMZM2G012966 or GRMZM2G103773 or GRMZM2G140915 or GRMZM2G103773 or GRMZM2G058925 or GRMZM2G103773 or GRMZM2G015542 or GRMZM2G103773 or GRMZM2G013956 or GRMZM2G103773 or GRMZM2G431288 or GRMZM2G103773 or GRMZM2G013357 or GRMZM2G103773 or GRMZM2G057086 or GRMZM2G103773 or GRMZM2G012391 or GRMZM2G103773 or GRMZM2G167986 or GRMZM2G103773 or GRMZM2G013082 or GRMZM2G103773 or GRMZM2G070109 or GRMZM2G103773 or GRMZM2G350020 or GRMZM2G103773 or AC205536.3_FG003 or GRMZM2G103773 or GRMZM2G004161 or GRMZM2G103773 or GRMZM2G078373 or GRMZM2G103773 or AC210173.4_FG005 or GRMZM2G103773 or GRMZM2G012966 or GRMZM2G140915 or GRMZM2G058925 or GRMZM2G140915 or GRMZM2G015542 or GRMZM2G140915 or GRMZM2G013956 or GRMZM2G140915 or GRMZM2G431288 or GRMZM2G140915 or GRMZM2G013357 or GRMZM2G140915 or GRMZM2G057086 or GRMZM2G140915 or GRMZM2G012391 or GRMZM2G140915 or GRMZM2G167986 or GRMZM2G140915 or GRMZM2G013082 or GRMZM2G140915 or GRMZM2G070109 or GRMZM2G140915 or GRMZM2G350020 or GRMZM2G140915 or AC205536.3_FG003 or GRMZM2G140915 or GRMZM2G004161 or GRMZM2G140915 or GRMZM2G078373 or GRMZM2G140915 or AC210173.4_FG005 or GRMZM2G140915 or GRMZM2G012966 or GRMZM2G058925 or GRMZM2G015542 or GRMZM2G058925 or GRMZM2G013956 or GRMZM2G058925 or GRMZM2G431288 or GRMZM2G058925 or GRMZM2G013357 or GRMZM2G058925 or GRMZM2G057086 or GRMZM2G058925 or GRMZM2G012391 or GRMZM2G058925 or GRMZM2G167986 or GRMZM2G058925 or GRMZM2G013082 or GRMZM2G058925 or GRMZM2G070109 or GRMZM2G058925 or GRMZM2G350020 or GRMZM2G058925 or AC205536.3_FG003 or GRMZM2G058925 or GRMZM2G004161 or GRMZM2G058925 or GRMZM2G078373 or GRMZM2G058925 or AC210173.4_FG005 or GRMZM2G058925 or GRMZM2G012966 or GRMZM2G015542 or GRMZM2G013956 or GRMZM2G015542 or GRMZM2G431288 or GRMZM2G015542 or GRMZM2G013357 or GRMZM2G015542 or GRMZM2G057086 or GRMZM2G015542 or GRMZM2G012391 or GRMZM2G015542 or GRMZM2G167986 or GRMZM2G015542 or GRMZM2G013082 or GRMZM2G015542 or GRMZM2G070109 or GRMZM2G015542 or GRMZM2G350020 or GRMZM2G015542 or AC205536.3_FG003 or GRMZM2G015542 or GRMZM2G004161 or GRMZM2G015542 or GRMZM2G078373 or GRMZM2G015542 or AC210173.4_FG005 or GRMZM2G015542 or GRMZM2G012966 or GRMZM2G013956 or GRMZM2G431288 or GRMZM2G013956 or GRMZM2G013357 or GRMZM2G013956 or GRMZM2G057086 or GRMZM2G013956 or GRMZM2G012391 or GRMZM2G013956 or GRMZM2G167986 or GRMZM2G013956 or GRMZM2G013082 or GRMZM2G013956 or GRMZM2G070109 or GRMZM2G013956 or GRMZM2G350020 or GRMZM2G013956 or AC205536.3_FG003 or GRMZM2G013956 or GRMZM2G004161 or GRMZM2G013956 or GRMZM2G078373 or GRMZM2G013956 or AC210173.4_FG005 or GRMZM2G013956 or GRMZM2G012966 or GRMZM2G431288 or GRMZM2G013357 or GRMZM2G431288 or GRMZM2G057086 or GRMZM2G431288 or GRMZM2G012391 or GRMZM2G431288 or GRMZM2G167986 or GRMZM2G431288 or GRMZM2G013082 or GRMZM2G431288 or GRMZM2G070109 or GRMZM2G431288 or GRMZM2G350020 or GRMZM2G431288 or AC205536.3_FG003 or GRMZM2G431288 or GRMZM2G004161 or GRMZM2G431288 or GRMZM2G078373 or GRMZM2G431288 or AC210173.4_FG005 or GRMZM2G431288 or GRMZM2G012966 or GRMZM2G013357 or GRMZM2G057086 or GRMZM2G013357 or GRMZM2G012391 or GRMZM2G013357 or GRMZM2G167986 or GRMZM2G013357 or GRMZM2G013082 or GRMZM2G013357 or GRMZM2G070109 or GRMZM2G013357 or GRMZM2G350020 or GRMZM2G013357 or AC205536.3_FG003 or GRMZM2G013357 or GRMZM2G004161 or GRMZM2G013357 or GRMZM2G078373 or GRMZM2G013357 or AC210173.4_FG005 or GRMZM2G013357 or GRMZM2G012966 or GRMZM2G057086 or GRMZM2G012391 or GRMZM2G057086 or GRMZM2G167986 or GRMZM2G057086 or GRMZM2G013082 or GRMZM2G057086 or GRMZM2G070109 or GRMZM2G057086 or GRMZM2G350020 or GRMZM2G057086 or AC205536.3_FG003 or GRMZM2G057086 or GRMZM2G004161 or GRMZM2G057086 or GRMZM2G078373 or GRMZM2G057086 or AC210173.4_FG005 or GRMZM2G057086 or GRMZM2G012966 or GRMZM2G012391 or GRMZM2G167986 or GRMZM2G012391 or GRMZM2G013082 or GRMZM2G012391 or GRMZM2G070109 or GRMZM2G012391 or GRMZM2G350020 or GRMZM2G012391 or AC205536.3_FG003 or GRMZM2G012391 or GRMZM2G004161 or GRMZM2G012391 or GRMZM2G078373 or GRMZM2G012391 or AC210173.4_FG005 or GRMZM2G012391 or GRMZM2G012966 or GRMZM2G167986 or GRMZM2G013082 or GRMZM2G167986 or GRMZM2G070109 or GRMZM2G167986 or GRMZM2G350020 or GRMZM2G167986 or AC205536.3_FG003 or GRMZM2G167986 or GRMZM2G004161 or GRMZM2G167986 or GRMZM2G078373 or GRMZM2G167986 or AC210173.4_FG005 or GRMZM2G167986 or GRMZM2G012966 or GRMZM2G013082 or GRMZM2G070109 or GRMZM2G013082 or GRMZM2G350020 or GRMZM2G013082 or AC205536.3_FG003 or GRMZM2G013082 or GRMZM2G004161 or GRMZM2G013082 or GRMZM2G078373 or GRMZM2G013082 or AC210173.4_FG005 or GRMZM2G013082 or GRMZM2G012966 or GRMZM2G070109 or GRMZM2G350020 or GRMZM2G070109 or AC205536.3_FG003 or GRMZM2G070109 or GRMZM2G004161 or GRMZM2G070109 or GRMZM2G078373 or GRMZM2G070109 or AC210173.4_FG005 or GRMZM2G070109 or GRMZM2G012966 or GRMZM2G350020 or AC205536.3_FG003 or GRMZM2G350020 or GRMZM2G004161 or GRMZM2G350020 or GRMZM2G078373 or GRMZM2G350020 or AC210173.4_FG005 or GRMZM2G350020 or GRMZM2G012966 or AC205536.3_FG003 or GRMZM2G004161 or AC205536.3_FG003 or GRMZM2G078373 or AC205536.3_FG003 or AC210173.4_FG005 or AC205536.3_FG003 or GRMZM2G012966 or GRMZM2G004161 or GRMZM2G078373 or GRMZM2G004161 or AC210173.4_FG005 or GRMZM2G004161 or GRMZM2G012966 or GRMZM2G078373 or AC210173.4_FG005 or GRMZM2G078373 or GRMZM2G012966 or AC210173.4_FG005 or GRMZM2G012966